Valine, leucine, and isoleucine metabolism in Clostridium perfringens D str JGS1721
Subsystem of AGORA2 Clostridium perfringens D str JGS1721, a genome-scale metabolic model of Clostridium perfringens D str JGS1721, version 2.01. It holds 9 reactions and 5 genes.

reaction | equation | compartment | EC | gene rule | PMID
acyl-CoA dehydrogenase (Isobutiryl-CoA) | 2 isobutyryl-CoA(4-) + O2 -> 2 2-Methylprop-2-enoyl-CoA + 2 H2O | cytosol | 1.3.8.1 | CJD_RS10565 or CJD_RS08285 | -
3 hydroxyisobutyrate dehydrogenase | 3-hydroxy-2-methylpropanoate + NAD+ -> 2-methyl-3-oxopropanoate + H+ + NADH | cytosol | 1.1.1.31 | CJD_RS08300 | -
Isoleucine Transaminase | 2-Oxoglutarate + L-isoleucine <-> 3-methyl-2-oxopentanoate + L-glutamate | cytosol | 2.6.1.42 | CJD_RS04250 | -
2-oxoisovalerate dehydrogenase (acylating; 3-methyl-2-oxopentanoate) | 3-methyl-2-oxopentanoate + CoA + NAD+ -> 2-methylbutanoyl-CoA(4-) + CO2 + NADH | cytosol | 1.2.1.25 | - | -
(S)-2-methylbutanoyl-CoA:oxygen 2,3-oxidoreductase | 2 2-methylbutanoyl-CoA(4-) + O2 -> 2 2-methylcrotonoyl-CoA(4-) + 2 H2O | cytosol | 1.3.8.1 | CJD_RS10565 or CJD_RS08285 | -
Leucine Transaminase | 2-Oxoglutarate + L-leucine <-> 4-methyl-2-oxopentanoate + L-glutamate | cytosol | 2.6.1.42, 2.6.1.6, 2.6.1.67 | CJD_RS04250 | -
2-oxoisovalerate dehydrogenase (acylating; 4-methyl-2-oxopentaoate) | 4-methyl-2-oxopentanoate + CoA + NAD+ <-> CO2 + Isovaleryl-CoA + NADH | cytosol | 1.2.1.25 | - | -
Valine Transaminase | 2-Oxoglutarate + L-valine <-> 3-methyl-2-oxobutanoate + L-glutamate | cytosol | 2.6.1.42, 2.6.1.6 | CJD_RS04250 | -
2-Methylacetyl-CoA thiolase | 2-methylacetoacetyl-CoA(4-) + CoA -> Acetyl-CoA + Propanoyl-CoA | cytosol | 2.3.1.16 | CJD_RS00045 | -